Bacillus subtilis subsp. subtilis str. 168 SEED model (ModelSEED/ProjectNotebooks): Glycolysis / Gluconeogenesis
Organism: Bacillus subtilis subsp. subtilis str. 168
12 reactions and 21 genes.
The model file names no subsystems; reactions are grouped by the subsystem or pathway that their identifiers have in BiGG, VMH, KEGG or MetaCyc, so a group may be only a fragment of its pathway.

1. D-Glucose-1-phosphate:D-glucose-1-phosphate 6-phosphotransferase (rxn00705), EC 2.7.1.41
   2 Glucose-1-phosphate <=> D-Glucose + alpha-D-glucose-1,6-biphosphate  (cytosol)
   Genes: pgcM

2. 2-Phospho-D-glycerate hydro-lyase (rxn00459), EC 4.2.1.11
   2-Phospho-D-glycerate <=> H2O + Phosphoenolpyruvate  (cytosol)
   Genes: peg.1463 and peg.1942 and peg.1941

3. ATP:pyruvate O2-phosphotransferase (rxn00148), EC 2.7.1.40
   ADP + Phosphoenolpyruvate => ATP + Pyruvate  (cytosol)
   Genes: peg.2921

4. (S)-Lactate:NAD+ oxidoreductase (rxn00499), EC 1.1.1.27
   NAD + L-Lactate <=> NADH + Pyruvate + H+  (cytosol)
   Genes: ldh

5. 2-Phospho-D-glycerate 2,3-phosphomutase (rxn01106), EC 5.4.2.1
   2-Phospho-D-glycerate <=> 3-Phosphoglycerate  (cytosol)
   Genes: peg.3397

6. Ethanol:NAD+ oxidoreductase (rxn00543), EC 1.1.1.1
   NAD + Ethanol <=> NADH + H+ + Acetaldehyde  (cytosol)
   Genes: (peg.2699) or (peg.3108) or (peg.1847)

7. Acetaldehyde:NAD+ oxidoreductase (rxn00506), EC 1.2.1.3
   H2O + NAD + Acetaldehyde <=> NADH + Acetate + 2 H+  (cytosol)
   Genes: (peg.248) or (peg.3991) or (peg.3888) or (peg.3801) or (peg.1936)

8. Acetate:CoA ligase (AMP-forming) (rxn00175), EC 6.2.1.1
   ATP + CoA + Acetate + H+ => PPi + AMP + Acetyl-CoA  (cytosol)
   Genes: peg.2971

9. Ethanol:NADP+ oxidoreductase (rxn00536), EC 1.1.1.2
   NADP + Ethanol <=> NADPH + H+ + Acetaldehyde  (cytosol)
   Genes: peg.2704

10. alpha-D-Glucose 1-phosphate 1,6-phosphomutase (rxn00704), EC 5.4.2.2
   Glucose-1-phosphate <=> D-glucose-6-phosphate  (cytosol)
   Genes: (pgcM) or (peg.931 pgcA) or (pgcA) or (pgcM)

11. ATP:oxaloacetate carboxy-lyase (transphosphorylating) (rxn00247), EC 4.1.1.49
   ATP + Oxaloacetate + H+ => ADP + CO2 + Phosphoenolpyruvate  (cytosol)
   Genes: peg.3059

12. D-Glyceraldehyde-3-phosphate ketol-isomerase (rxn00747), EC 5.3.1.1
   Glyceraldehyde3-phosphate <=> Glycerone-phosphate  (cytosol)
   Genes: tpiA

Genes: pgcM, peg.1463, peg.1942, peg.1941, peg.3397, peg.248, peg.3991, peg.3888, peg.3801, peg.1936, peg.2699, peg.3108, peg.1847, peg.2704, peg.2971, peg.2921, peg.931, pgcA, peg.3059, tpiA, ldh